Peptidoglycan biosynthesis in Pseudoflavonifractor capillosus (metagenomic species pangenome msp_1584)
Subsystem of Gut microbiome atlas model msp_1584, a genome-scale metabolic model of Pseudoflavonifractor capillosus (metagenomic species pangenome msp_1584). It holds 12 reactions.
The model file names no subsystems; reactions are grouped by the subsystem or pathway that their identifiers have in BiGG, VMH, KEGG or MetaCyc, so a group may be only a fragment of its pathway.

1. UDP-N-acetylmuramoyl-L-alanyl-D-glutamate:L-lysine ligase (rxn02009), EC 6.3.2.7
   ATP + L-Lysine + UDP-N-acetylmuramoyl-L-alanyl-D-glutamate => ADP + Phosphate + H+ + UDP-N-acetylmuramoyl-L-alanyl-D-glutamyl-L-lysine  (cytosol)

2. UDP-N-acetylmuramoyl-L-alanyl-D-glutamyl-L-lysine:alanyl-D-alanine (rxn03140), EC 6.3.2.10
   ATP + Ala-Ala + UDP-N-acetylmuramoyl-L-alanyl-D-glutamyl-L-lysine => ADP + Phosphate + H+ + UDP-N-acetylmuramoyl-L-alanyl-D-glutamyl-L-lysyl-D-alanyl-D-alanine  (cytosol)

3. UDP-N-acetylmuramoyl-L-alanyl-D-glutamate:L-lysine ligase (rxn02010), EC 6.3.2.7
   ATP + L-Lysine + UDP-N-acetylmuramoyl-L-alanyl-D-glutamate => ADP + Phosphate + H+ + UDP-N-acetylmuramoyl-L-alanyl-gamma-D-glutamyl-L-lysine  (cytosol)

4. UDP-N-acetylmuramoyl-L-alanyl-D-glutamyl-L-lysine:alanyl-D-alanine (rxn03141), EC 6.3.2.10
   ATP + Ala-Ala + UDP-N-acetylmuramoyl-L-alanyl-gamma-D-glutamyl-L-lysine => ADP + Phosphate + H+ + UDPMurAc(oyl-L-Ala-D-gamma-Glu-L-Lys-D-Ala-D-Ala)  (cytosol)

5. UDPMurAc(oyl-L-Ala-D-gamma-Glu-L-Lys-D-Ala-D-Ala):undecaprenyl- (rxn03903), EC 2.7.8.13
   Undecaprenylphosphate + UDPMurAc(oyl-L-Ala-D-gamma-Glu-L-Lys-D-Ala-D-Ala) <=> UMP + MurAc(oyl-L-Ala-D-gamma-Glu-L-Lys-D-Ala-D-Ala)-diphospho- undecaprenol  (cytosol)

6. UDPMurAc(oyl-L-Ala-D-gamma-Glu-L-Lys-D-Ala-D-Ala):undecaprenyl- (rxn03904), EC 2.7.8.13
   Undecaprenylphosphate + UDP-N-acetylmuramoyl-L-alanyl-D-glutamyl-6-carboxy-L-lysyl-D-alanyl- D-alanine <=> UMP + Undecaprenyl-diphospho-N-acetylmuramoyl-L-alanyl-D-glutamyl-meso-2-6-diaminopimeloyl-D-alanyl-D-alanine  (cytosol)

7. UDP-N-acetylglucosamine-N-acetylmuramyl-(pentapeptide)pyrophosphoryl-undecaprenol N-acetylglucosamine transferase (rxn03408), EC 2.4.1.227
   UDP-N-acetylglucosamine + Undecaprenyl-diphospho-N-acetylmuramoyl-L-alanyl-D-glutamyl-meso-2-6-diaminopimeloyl-D-alanyl-D-alanine <=> UDP + Undecaprenyl-diphospho-N-acetylmuramoyl--N-acetylglucosamine-L-ala-D-glu-meso-2-6-diaminopimeloyl-D-ala-D-ala  (cytosol)

8. Undecaprenyl-diphospho-N-acetylmuramoyl-(N-acetylglucosamine)- (rxn03407), EC 6.3.1.2
   ATP + NH3 + Undecaprenyl-diphospho-N-acetylmuramoyl-(N-acetylglucosamine)-L-alanyl-gamma-D-glutamyl-L-lysyl-D-alanyl-D-alanine => ADP + Phosphate + H+ + Undecaprenyl-diphospho-N-acetylmuramoyl-(N-acetylglucosamine)-L-alanyl-D-isoglutaminyl-L-lysyl-D-alanyl-D-alanine  (cytosol)

9. glycyl-tRNA:undecaprenyl-diphospho-N-acetylmuramoyl-(N-acetylglucosamine)-L-alanyl-D-isoglutaminyl-L-lysyl-D-alanyl-D-alanine N6-glycyltransferase (rxn14297), EC 2.3.2.-
   Undecaprenyl-diphospho-N-acetylmuramoyl-(N-acetylglucosamine)-L-alanyl-D-isoglutaminyl-L-lysyl-D-alanyl-D-alanine + Glycyl-tRNA(Gly) <=> tRNA(Gly) + Und-PP-MurNAc-(GlcNAc)-L-Ala-D-isoglutaminyl-L-Lys-(Gly)-D-Ala-D-Ala  (cytosol)

10. ATP:undecaprenol phosphotransferase (rxn03900), EC 2.7.1.66
   ATP + Undecaprenol => ADP + Undecaprenylphosphate  (cytosol)

11. Undecaprenyl-diphosphate phosphohydrolase (rxn03901), EC 3.6.1.27
   H2O + Bactoprenyl diphosphate => Phosphate + H+ + Undecaprenylphosphate  (cytosol)

12. L-alanyl-tRNA:undecaprenyl-diphospho-N-acetylmuramoyl-(N-acetylglucosamine)-L-alanyl-gamma-D-glutamyl-L-lysyl-D-alanyl-D-alanine N6-alanyltransferase (rxn13996), EC 2.3.2.10
   Undecaprenyl-diphospho-N-acetylmuramoyl-(N-acetylglucosamine)-L-alanyl-gamma-D-glutamyl-L-lysyl-D-alanyl-D-alanine + L-Alanyl-tRNA <=> tRNA(Ala) + Undecaprenyl-diphospho-N-acetylmuramoyl-(N-acetylglucosamine)-L-alanyl-gamma-D-glutamyl-L-lysyl-(L-alanyl)-D-alanyl-D-alanine  (cytosol)